One subsystem of Lactobacillus helveticus strain M92 (Tjmoutinho/Lactobacillus), a genome-scale metabolic model of Lactobacillus helveticus: 3 reactions and 3 genes.
The model file names no subsystems; reactions are grouped by the subsystem or pathway that their identifiers have in BiGG, VMH, KEGG or MetaCyc, so a group may be only a fragment of its pathway.

- H2O + H+ + 2-Phenylacetamide <=> NH3 + PACT in the cytosol. 2-phenylacetamide amidohydrolase (EC 3.5.1.4), encoded by 1587_._159_._peg_._2086.
- NAD + CoA + Acetaldehyde <=> NADH + Acetyl-CoA + H+ in the cytosol. acetaldehyde:NAD+ oxidoreductase (CoA-acetylating) (EC 1.2.1.10), encoded by 1587_._159_._peg_._1033.
- L-Phenylalanine + H+ => CO2 + Phenethylamine in the cytosol. L-phenylalanine carboxy-lyase (phenylethylamine-forming) (EC 4.1.1.28, 4.1.1.53), encoded by 1587_._159_._peg_._236.

Subsystem: Phenylalanine metabolism